GCF_000203855.3_ASM20385v3_genomic (zimmmermann-kogadeeva-group/GEMsembler): phytol degradation
Organism: an organism or community that the file does not name
80 reactions and 11 genes.

- H2O + NADP + 2,5-Dioxopentanoate <=> 2 H+ + NADPH + 2-Oxoglutarate in the cytosol. 2,5-dioxopentanoate:NADP+ 5-oxidoreductase (EC 1.2.1.3, 1.1.1.70), encoded by NC_004567.2_47266_48648 or NC_004567.2_2751340_2752707.
- NAD + Ethanol <=> H+ + NADH + Acetaldehyde in the cytosol. Ethanol:NAD+ oxidoreductase (EC 1.1.1.1), encoded by NC_004567.2_3285168_3282628.
- H2O + NAD + Acetaldehyde => 2 H+ + NADH + Acetate in the cytosol. Acetaldehyde:NAD+ oxidoreductase (EC 1.2.1.3, 1.1.1.70), encoded by NC_004567.2_47266_48648 or NC_004567.2_2751340_2752707.
- 2 H+ + NADH + beta-Alanine <=> H2O + NAD + 3-Aminopropanal in the cytosol. 3-aminopropanal:NAD+ oxidoreductase (EC 1.2.1.3, 1.1.1.70), encoded by NC_004567.2_47266_48648 or NC_004567.2_2751340_2752707.
- NAD + Glycerol <=> H+ + NADH + D-Glyceraldehyde in the cytosol. Glycerol:NAD+ oxidoreductase (EC 1.1.1.1), encoded by NC_004567.2_3285168_3282628 or NC_004567.2_2497200_2496424 or NC_004567.2_3018741_3017896 or NC_004567.2_203381_204208.
- H2O + NAD + D-Glyceraldehyde => 2 H+ + NADH + Glycerate in the cytosol. D-Glyceraldehyde:NAD+ oxidoreductase (EC 1.2.1.3, 1.1.1.70), encoded by NC_004567.2_47266_48648.
- ATP + CoA + Butyrate => PPi + H+ + AMP + Butyryl-CoA in the cytosol. Butanoate:CoA ligase (AMP-forming) (EC 6.2.1.3), no gene assigned.
- H+ + NADPH + (2E)-Hexadecenoyl-CoA => NADP + Palmitoyl-CoA in the cytosol. hexadecanoyl-CoA:NADP+ trans-2-oxidoreductase (EC 1.3.1.38), encoded by NC_004567.2_2560171_2559368.
- ATP + CoA + Palmitate => PPi + H+ + AMP + Palmitoyl-CoA in the cytosol. Palmitate:CoA ligase (AMP-forming) (EC 6.2.1.3), no gene assigned.
- H2O + NADP + 4-Aminobutanal => 2 H+ + NADPH + GABA in the cytosol. 4-Aminobutyraldehyde:NAD+ oxidoreductase (EC 1.2.1.3, 1.1.1.70), encoded by NC_004567.2_47266_48648.
- NAD + Retinol <=> H+ + NADH + Retinal in the cytosol. Retinol:NAD+ oxidoreductase (EC 1.1.1.1), encoded by NC_004567.2_3285168_3282628 or NC_004567.2_1520460_1521263.
- H+ + NADH + Propanal <=> NAD + Optal in the cytosol. Propane-1,3-diol:NAD+ 1-oxidoreductase (EC 1.1.1.1), encoded by NC_004567.2_3285168_3282628 or NC_004567.2_2712741_2713901.
- H2O + NAD + 4-Aminobutanal => 2 H+ + NADH + GABA in the cytosol. 4-aminobutanal:NAD+ 1-oxidoreductase (EC 1.2.1.3, 1.1.1.70), encoded by NC_004567.2_47266_48648 or NC_004567.2_2751334_2752689.
- NAD + 2-phenylethanol <=> H+ + NADH + alpha-Tolualdehyde in the cytosol. Phenylethylalcohol:NAD+ oxidoreductase (EC 1.1.1.1), encoded by NC_004567.2_3285168_3282628 or NC_004567.2_2716261_2715167.
- H2O + NAD + Indoleacetaldehyde <=> 2 H+ + NADH + Indoleacetate in the cytosol. Indole-3-acetaldehyde:NAD+ oxidoreductase (EC 1.2.1.3, 1.1.1.70), encoded by NC_004567.2_47266_48648.
- H2O + NAD + 2-Propyn-1-al <=> 2 H+ + NADH + Propynoate in the cytosol. 2-Propyn-1-al:NAD+ oxidoreductase (EC 1.2.1.3, 1.1.1.70), encoded by NC_004567.2_47266_48648.
- 2 H2O + NAD + Glucurone => 3 H+ + NADH + D-Glucarate in the cytosol. D-Glucuronolactone:NAD+ oxidoreductase (EC 1.2.1.3, 1.1.1.70), encoded by NC_004567.2_47266_48648.
- H2O + NAD + 4-Trimethylammoniobutanal <=> 2 H+ + NADH + gamma-butyrobetaine in the cytosol. 4-Trimethylammoniobutanal:NAD+ 1-oxidoreductase (EC 1.2.1.3, 1.1.1.70), encoded by NC_004567.2_47266_48648 or NC_004567.2_2751340_2752707.
- H2O + NAD + Protocatechuatealdehyde <=> 2 H+ + NADH + Homoprotocatechuate in the cytosol. 3,4-Dihydroxyphenylacetaldehyde:NAD+ oxidoreductase (EC 1.2.1.3, 1.1.1.70), encoded by NC_004567.2_47266_48648.
- H+ + NADPH + (2E)-Octenoyl-CoA => NADP + Octanoyl-CoA in the cytosol. trans-Oct-2-enoyl-CoA reductase (EC 1.3.1.38), encoded by NC_004567.2_2560171_2559368.
- H+ + NADPH + (2E)-Dodecenoyl-CoA => NADP + Lauroyl-CoA in the cytosol. trans-Dodec-2-enoyl-CoA reductase (EC 1.3.1.38), encoded by NC_004567.2_2560171_2559368.
- H2O + NAD + 3-Oxo-2-methylpropanoate <=> 2 H+ + NADH + Methylmalonate in the cytosol. (S)-Methylmalonate semialdehyde:NAD+ oxidoreductase (EC 1.2.1.3, 1.1.1.70), encoded by NC_004567.2_47266_48648.
- H+ + NADPH + (2E)-Tetradecenoyl-CoA => NADP + Myristoyl-CoA in the cytosol. trans-Tetradec-2-enoyl-CoA reductase (EC 1.3.1.38), encoded by NC_004567.2_2560171_2559368.
- H2O + NAD + Imidazole acetaldehyde <=> 2 H+ + NADH + 4-Imidazoleacetate in the cytosol. Imidazole acetaldehyde:NAD+ oxidoreductase (EC 1.2.1.3, 1.1.1.70), encoded by NC_004567.2_47266_48648.
- NAD + Tyrosol <=> H+ + NADH + 4-Hydroxyphenylacetaldehyde in the cytosol. 4-Hydroxyphenylethanol:NAD+ oxidoreductase (EC 1.1.1.1), encoded by NC_004567.2_3285168_3282628 or NC_004567.2_2716261_2715167.
- H+ + NADPH + (2E)-Decenoyl-CoA => NADP + Decanoyl-CoA in the cytosol. trans-Dec-2-enoyl-CoA reductase (EC 1.3.1.38), encoded by NC_004567.2_2560171_2559368.
- NAD + 5beta-Cholestane-3alpha,7alpha,26-triol <=> H+ + NADH + 3alpha,7alpha-Dihydroxy-5beta-cholestan-26-al in the cytosol. rxn03282 (EC 1.1.1.1), encoded by NC_004567.2_3285168_3282628.
- H2O + NAD + 3alpha,7alpha-Dihydroxy-5beta-cholestan-26-al <=> 2 H+ + NADH + 3alpha,7alpha-Dihydroxy-5beta-cholestanate in the cytosol. 3alpha,7alpha-Dihydroxy-5beta-cholestan-26-al:NAD+ oxidoreductase (EC 1.2.1.3, 1.1.1.70), encoded by NC_004567.2_47266_48648.
- NAD + 3,4-Dihydroxyphenylethyleneglycol <=> H+ + NADH + 3,4-Dihydroxymandelaldehyde in the cytosol. 3,4-Dihydroxyphenylethyleneglycol:NAD+ oxidoreductase (EC 1.1.1.1), encoded by NC_004567.2_3285168_3282628.
- H2O + NAD + 3,4-Dihydroxymandelaldehyde <=> 2 H+ + NADH + Dihydroxymandelic acid in the cytosol. 3,4-Dihydroxymandelaldehyde:NAD+ oxidoreductase (EC 1.2.1.3, 1.1.1.70), encoded by NC_004567.2_47266_48648 or NC_004567.2_2751340_2752707.
- H2O + NAD + 3-Methoxy-4-hydroxyphenylglycolaldehyde <=> 2 H+ + NADH + Vanillylmandelic acid in the cytosol. 3-Methoxy-4-hydroxyphenylglycolaldehyde:NAD+ oxidoreductase (EC 1.2.1.3, 1.1.1.70), encoded by NC_004567.2_47266_48648 or NC_004567.2_2751340_2752707.
- H2O + NAD + 5-Hydroxyindoleacetaldehyde <=> 2 H+ + NADH + 5-Hydroxyindoleacetate in the cytosol. 5-Hydroxyindoleacetaldehyde:NAD+ oxidoreductase (EC 1.2.1.3, 1.1.1.70), encoded by NC_004567.2_47266_48648.
- H2O + NAD + N4-Acetylaminobutanal <=> 2 H+ + NADH + 4-Acetamidobutanoate in the cytosol. N4-Acetylaminobutanal:NAD+ oxidoreductase (EC 1.2.1.3, 1.1.1.70), encoded by NC_004567.2_47266_48648.
- H2O + NAD + 2-Chloroethanal <=> 2 H+ + NADH + Chloroacetic acid in the cytosol. Chloroacetaldehyde:NAD+ oxidoreductase (EC 1.2.1.3, 1.1.1.70), encoded by NC_004567.2_47266_48648.
- NAD + Isoamyl alcohol <=> H+ + NADH + 3-Methylbutanal in the cytosol. 3-Methylbutanol:NAD(P) oxidoreductase (EC 1.1.1.1), encoded by NC_004567.2_3285168_3282628.
- H2O + NAD + Perillaldehyde <=> 2 H+ + NADH + Perillic acid in the cytosol. Aldehyde:NAD+ oxidoreductase (EC 1.2.1.3, 1.1.1.70), encoded by NC_004567.2_47266_48648.
- NAD + 1-Naphthalenemethanol <=> H+ + NADH + 1-Naphthaldehyde in the cytosol. 1-hydroxymethylnaphthalene:NAD+ oxidoreductase (EC 1.1.1.1), encoded by NC_004567.2_3285168_3282628.
- NAD + (2-Naphthyl)methanol <=> H+ + NADH + 2-Naphthaldehyde in the cytosol. (2-naphthyl)methanol:NAD+ oxidoreductase (EC 1.1.1.1), encoded by NC_004567.2_3285168_3282628.
- H+ + NADPH + (2E)-Hexenoyl-CoA => NADP + Hexanoyl-CoA in the cytosol. trans-Hex-2-enoyl-CoA reductase (EC 1.3.1.38), encoded by NC_004567.2_2560171_2559368.
- H+ + NADH + Chloral hydrate => H2O + NAD + Trichloroethanol in the cytosol. Trichloroethanol:NAD+ oxidoreductase (EC 1.1.1.1), encoded by NC_004567.2_3285168_3282628.
- ATP + CoA + fa1 => PPi + AMP + fa1coa in the cytosol. FACOAL140(ISO) (EC 6.2.1.3), no gene assigned.
- ATP + CoA + fa4 => PPi + AMP + fa4coa in the cytosol. FACOAL150(anteiso) (EC 6.2.1.3), no gene assigned.
- ATP + CoA + fa3 => PPi + AMP + fa3coa in the cytosol. FACOAL150(ISO) (EC 6.2.1.3), no gene assigned.
- ATP + CoA + fa6 => PPi + AMP + fa6coa in the cytosol. FACOAL160(ISO) (EC 6.2.1.3), no gene assigned.
- ATP + CoA + fa12 => PPi + AMP + fa12coa in the cytosol. FACOAL170(anteiso) (EC 6.2.1.3), no gene assigned.
- ATP + CoA + fa11 => PPi + AMP + fa11coa in the cytosol. FACOAL170(ISO) (EC 6.2.1.3), no gene assigned.
- ATP + CoA + Myristic acid => PPi + H+ + AMP + Myristoyl-CoA in the cytosol. acyl-coenzyme A ligase (EC 6.2.1.3), no gene assigned.
- NADPH + (2E)-Octadecenoyl-CoA => NADP + strcoa in the cytosol. rxn07575 (EC 1.3.1.38), encoded by NC_004567.2_2560171_2559368.
- ATP [cytosol] + CoA [cytosol] + H+ [extracellular space] + Decanoate [extracellular space] => PPi [cytosol] + 2 H+ [cytosol] + AMP [cytosol] + Decanoyl-CoA [cytosol]. fatty-acid-CoA ligase (decanoate transport via vectoral Co-A coupling) (EC 6.2.1.3), no gene assigned.
- ATP [cytosol] + CoA [cytosol] + H+ [extracellular space] + ddca [extracellular space] => PPi [cytosol] + 2 H+ [cytosol] + AMP [cytosol] + Lauroyl-CoA [cytosol]. fatty-acid-CoA ligase (dodecanoate transport via vectoral Co-A coupling) (EC 6.2.1.3), no gene assigned.
- ATP [cytosol] + CoA [cytosol] + H+ [extracellular space] + Myristic acid [extracellular space] => PPi [cytosol] + 2 H+ [cytosol] + AMP [cytosol] + Myristoyl-CoA [cytosol]. fatty-acid-CoA ligase (tetradecanoate transport via vectoral Co-A coupling) (EC 6.2.1.3), no gene assigned.
- ATP [cytosol] + CoA [cytosol] + H+ [extracellular space] + tetradecenoate [extracellular space] => PPi [cytosol] + H+ [cytosol] + AMP [cytosol] + Tetradecenoyl-CoA [cytosol]. fatty-acid-CoA ligase (tetradecenoate transport via vectoral Co-A coupling) (EC 6.2.1.3), no gene assigned.
- ATP [cytosol] + CoA [cytosol] + H+ [extracellular space] + Palmitate [extracellular space] => PPi [cytosol] + 2 H+ [cytosol] + AMP [cytosol] + Palmitoyl-CoA [cytosol]. fatty-acid-CoA ligase (hexadecanoate transport via vectoral Co-A coupling) (EC 6.2.1.3), no gene assigned.
- ATP [cytosol] + CoA [cytosol] + H+ [extracellular space] + hexadecenoate [extracellular space] => PPi [cytosol] + H+ [cytosol] + AMP [cytosol] + Hexadecenoyl-CoA [cytosol]. fatty-acid-CoA ligase (hexadecenoate transport via vectoral Co-A coupling) (EC 6.2.1.3), no gene assigned.
- ATP [cytosol] + CoA [cytosol] + H+ [extracellular space] + ocdca [extracellular space] => PPi [cytosol] + 2 H+ [cytosol] + AMP [cytosol] + strcoa [cytosol]. fatty-acid-CoA ligase (octadecanoate transport via vectoral Co-A coupling) (EC 6.2.1.3), no gene assigned.
- ATP [cytosol] + CoA [cytosol] + H+ [extracellular space] + octadecenoate [extracellular space] => PPi [cytosol] + H+ [cytosol] + AMP [cytosol] + Octadecenoyl-CoA [cytosol]. fatty-acid-CoA ligase (octadecenoate transport via vectoral Co-A coupling) (EC 6.2.1.3), no gene assigned.
- ATP [cytosol] + CoA [cytosol] + H+ [extracellular space] + Hexanoate [extracellular space] => PPi [cytosol] + 2 H+ [cytosol] + AMP [cytosol] + Hexanoyl-CoA [cytosol]. fatty-acid-CoA ligase (hexanoate transport via vectoral Co-A coupling) (EC 6.2.1.3), no gene assigned.
- ATP [cytosol] + CoA [cytosol] + H+ [extracellular space] + octanoate [extracellular space] => PPi [cytosol] + 2 H+ [cytosol] + AMP [cytosol] + Octanoyl-CoA [cytosol]. fatty-acid-CoA ligase (octanoate transport via vectoral Co-A coupling) (EC 6.2.1.3), no gene assigned.
- ATP + CoA + octadecynoate => PPi + AMP + Octadecynoyl-CoA in the cytosol. fatty-acid--CoA ligase (octadecynoate) (EC 6.2.1.3), no gene assigned.
- ATP + CoA + ocdca => PPi + H+ + AMP + strcoa in the cytosol. acyl-coenzyme A ligase (EC 6.2.1.3), no gene assigned.
- ATP + CoA + ddca => PPi + H+ + AMP + Lauroyl-CoA in the cytosol. acyl-coenzyme A ligase (EC 6.2.1.3), no gene assigned.
- ATP + CoA + Decanoate => PPi + H+ + AMP + Decanoyl-CoA in the cytosol. fatty-acid--CoA ligase (decanoate), peroxisomal (EC 6.2.1.3), no gene assigned.
- H2O + NAD + octanal <=> 2 H+ + NADH + octanoate in the cytosol. 1-octanal dehydrogenase (NAD+) (EC 1.2.1.3, 1.1.1.70), encoded by NC_004567.2_47266_48648.
- ATP + CoA + octanoate => PPi + H+ + AMP + Octanoyl-CoA in the cytosol. octanoyl-CoA ligase (EC 6.2.1.3), no gene assigned.
- H2O + NAD + 1-Octanal <=> 2 H+ + NADH + octanoate in the cytosol. fatty aldehyde dehydrogenase (EC 1.2.1.3, 1.1.1.70), encoded by NC_004567.2_47266_48648.
- ATP + CoA + Fatty acid (Iso-C16:1) <=> PPi + H+ + AMP + Iso-C16:1 CoA in the cytosol. fatty-acid--CoA ligase (Iso-C16:1) (EC 6.2.1.3), no gene assigned.
- ATP + CoA + Fatty acid (Anteiso-C17:1) <=> PPi + H+ + AMP + Anteiso-C17:1 CoA in the cytosol. fatty-acid--CoA ligase (anteiso-C17:1) (EC 6.2.1.3), no gene assigned.
- ATP + CoA + Fatty acid (Iso-C17:1) <=> PPi + H+ + AMP + Iso-C17:1 CoA in the cytosol. fatty-acid--CoA ligase (Iso-C17:1) (EC 6.2.1.3), no gene assigned.
- ATP + CoA + fa1 => PPi + AMP + Iso-C14:0 CoA in the cytosol. fatty-acid--CoA ligase (Iso-C14:0) (EC 6.2.1.3), no gene assigned.
- ATP + CoA + fa4 => PPi + AMP + Anteiso-C15:0 CoA in the cytosol. fatty-acid--CoA ligase (anteiso-C15:0) (EC 6.2.1.3), no gene assigned.
- ATP + CoA + fa3 => PPi + AMP + Iso-C15:0 CoA in the cytosol. fatty-acid--CoA ligase (Iso-C15:0) (EC 6.2.1.3), no gene assigned.
- ATP + CoA + fa6 => PPi + AMP + Iso-C16:0 CoA in the cytosol. fatty-acid--CoA ligase (Iso-C16:0) (EC 6.2.1.3), no gene assigned.
- ATP + CoA + fa11 => PPi + AMP + Iso-C17:0 CoA in the cytosol. fatty-acid--CoA ligase (Iso-C17:0) (EC 6.2.1.3), no gene assigned.
- H+ + NADH + Aldophosphamide <=> NAD + Alcophosphamide in the cytosol. alcophosphamide:NAD+ oxidoreductase (EC 1.1.1.1), encoded by NC_004567.2_3285168_3282628.
- NAD + 2-Phenyl-1,3-propanediol monocarbamate <=> H+ + NADH + 3-Carbamoyl-2-phenylpropionaldehyde in the cytosol. 2-phenyl-1,3-propanediol monocarbamate:NAD+ oxidoreductase (EC 1.1.1.1), encoded by NC_004567.2_3285168_3282628.
- NAD + 4-Hydroxy-5-phenyltetrahydro-1,3-oxazin-2-one <=> H+ + NADH + 5-Phenyl-1,3-oxazinane-2,4-dione in the cytosol. 4-hydroxy-5-phenyltetrahydro-1,3-oxazin-2-one:NAD+ oxidoreductase (EC 1.1.1.1), encoded by NC_004567.2_3285168_3282628.
- ATP + CoA + Oleate => PPi + H+ + AMP + cis-octadec-9-enoyl-coa in the cytosol. acyl coa transferase (c18:1(c9)) (EC 6.2.1.3), no gene assigned.
- NAD + trans-3-Chloro-2-propene-1-ol <=> H+ + NADH + 3-Chloroallyl aldehyde in the cytosol. trans-3-Chloro-2-propene-1-ol:NAD+ oxidoreductase (EC 1.1.1.1), encoded by NC_004567.2_3285168_3282628.
- NAD + cis-3-Chloro-2-propene-1-ol <=> H+ + NADH + cis-3-Chloroallyl aldehyde in the cytosol. cis-3-Chloro-2-propene-1-ol:NAD+ oxidoreductase (EC 1.1.1.1), encoded by NC_004567.2_3285168_3282628.
- H2O + NAD + 3-Butyn-1-al <=> 2 H+ + NADH + 3-Butynoate in the cytosol. 3-Butyn-1-al:NAD+ oxidoreductase (EC 1.2.1.3, 1.1.1.70), encoded by NC_004567.2_47266_48648.

Genes: NC_004567.2_47266_48648, NC_004567.2_2751340_2752707, NC_004567.2_3285168_3282628, NC_004567.2_2497200_2496424, NC_004567.2_3018741_3017896, NC_004567.2_203381_204208, NC_004567.2_2560171_2559368, NC_004567.2_1520460_1521263, NC_004567.2_2712741_2713901, NC_004567.2_2751334_2752689, NC_004567.2_2716261_2715167